Fatty acid elongation in Lactobacillus helveticus R0052
Subsystem of Path2Models BMID000000142095, a genome-scale metabolic model of Lactobacillus helveticus R0052. It holds 1 reaction and 1 gene.
The model assigns no subsystems; reactions are grouped by the KEGG pathway of their KEGG reaction, so a group may be only a fragment of its pathway. Arrows are two-way because the pipeline did not curate directions.

1. butanoyl-CoA:acetyl-CoA C-butanoyltransferase (MNXR343_i), EC 2.3.1.155, 2.3.1.16, 2.3.1.9
   CoA + 3-oxohexanoyl-CoA <-> acetyl-CoA(4-) + butanoyl-CoA  (intracellular)
   Genes: R0052_08660